Tyrosine metabolism in Lactiplantibacillus plantarum WCFS1
Subsystem of model_lp7 (SystemsBioinformatics/pub-data), a genome-scale metabolic model of Lactiplantibacillus plantarum WCFS1. It holds 10 reactions and 9 genes.

1. R03672 (L-Dopachrome+3,4-Dihydroxy-L-phenylalanine<=>2-Carboxy-2,3-dihydro-5,6-dihydroxyindole+Dopaquinone)
   3,4-Dihydroxy-L-phenylalanine + L-Dopachrome <-> Dopaquinone + 2-Carboxy-2,3-dihydro-5,6-dihydroxyindole  (C 00001)

2. R02962 (Dopaquinone<=>2-Carboxy-2,3-dihydro-5,6-dihydroxyindole)
   Dopaquinone <-> 2-Carboxy-2,3-dihydro-5,6-dihydroxyindole  (C 00001)

3. R03674 (L-Dopachrome<=>5,6-Dihydroxyindole+CO2)
   L-Dopachrome <-> CO2 + 5,6-Dihydroxyindole  (C 00001)

4. R03299 (3-Hydroxyphenylacetate+Oxygen+NADH+H+<=>3,4-Dihydroxyphenylacetate+NAD++H2O)
   3-Hydroxyphenylacetate + H+ + Oxygen + NADH <-> 3,4-Dihydroxyphenylacetate + NAD+ + H2O  (C 00001)
   Genes: lp_0070

5. R02698 (4-Hydroxyphenylacetate+Oxygen+NADH+H+<=>3,4-Dihydroxyphenylacetate+NAD++H2O)
   4-Hydroxyphenylacetate + H+ + Oxygen + NADH <-> 3,4-Dihydroxyphenylacetate + NAD+ + H2O  (C 00001)
   Genes: lp_0070

6. R04304 (4-Hydroxyphenylethanol+NAD+<=>4-Hydroxyphenylacetaldehyde+NADH+H+)
   4-Hydroxyphenylethanol + NAD+ <-> 4-Hydroxyphenylacetaldehyde + H+ + NADH  (C 00001)
   Genes: lp_3054

7. R04880 (3,4-Dihydroxyphenylethyleneglycol+NAD+<=>3,4-Dihydroxymandelaldehyde+NADH+H+)
   3,4-Dihydroxyphenylethyleneglycol + NAD+ <-> 3,4-Dihydroxymandelaldehyde + H+ + NADH  (C 00001)
   Genes: lp_1521 or lp_2346 or lp_1665 or lp_2873

8. R00713 (Succinatesemialdehyde+NAD++H2O<=>Succinate+NADH+H+)
   NAD+ + Succinate semialdehyde + H2O <-> Succinate + H+ + NADH  (C 00001)
   Genes: lp_3092

9. R00714 (Succinatesemialdehyde+NADP++H2O<=>Succinate+NADPH+H+)
   NADP+ + Succinate semialdehyde + H2O <-> NADPH + Succinate + H+  (C 00001)
   Genes: lp_3092

10. R00734 (L-Tyrosine+2-Oxoglutarate<=>3-(4-Hydroxyphenyl)pyruvate+L-Glutamate)
   L-Tyrosine + 2-Oxoglutarate <-> 3-(4-Hydroxyphenyl)pyruvate + L-Glutamate  (C 00001)
   Genes: lp_2551 or lp_1407